Pathway: Teichoic acid biosynthesis - Achromobacter sp. HNDS-1
KEGG pathway achh00552
Organism: Achromobacter sp. HNDS-1 (Prokaryotes > Bacteria > Betaproteobacteria > Achromobacter)
Derived from the reference map by orthology, which does not show that the pathway is active here.
Only part of this genome's gene assignments is listed here.
Class: Metabolism > Glycan biosynthesis and metabolism

[Reactions]
- D-Alanine + (DAG)1 (Glc)2 (GlcNAc)1 (Gro)2 (*)1 (P)2 => (Ala)1 (DAG)1 (Glc)2 (GlcNAc)1 (Gro)2 (*)1 (P)2. ATP + D-Alanine + G13185 <=> AMP + Diphosphate + G13186 (R12812, EC 6.1.1.13). Catalysed by membrane protein involved in D-alanine export: ABFG95_17945.
- D-Alanine + (DAG)1 (Gal)2 (Glc)1 (Gro)2 (*)1 (P)2 => (Ala)1 (DAG)1 (Gal)2 (Glc)1 (Gro)2 (*)1 (P)2. ATP + D-Alanine + G13192 <=> AMP + Diphosphate + G13193 (R12904, EC 6.1.1.13). Catalysed by membrane protein involved in D-alanine export: ABFG95_17945.
- D-Alanine + alpha-Glycosylated WTA => (Ala)1 (Glc)1 (GlcNAc)1 (Gro)2 (ManNAc)1 (*)1 (P)2 (PP-Und)1. ATP + D-Alanine + alpha-Glycosylated WTA <=> AMP + Diphosphate + G13180 (R12863, EC 6.1.1.13). Catalysed by membrane protein involved in D-alanine export: ABFG95_17945.
- D-Alanine + beta-Glycosylated WTA => (Ala)1 (Glc)1 (GlcNAc)1 (Gro)1 (ManNAc)1 (Rib-ol)2 (*)1 (P)3 (PP-Und)1. ATP + D-Alanine + beta-Glycosylated WTA <=> AMP + Diphosphate + G13171 (R12867, EC 6.1.1.13). Catalysed by membrane protein involved in D-alanine export: ABFG95_17945.
- D-Alanine + alpha-O-GlcNAcylated WTA => (Ala)1 (GlcNAc)2 (Gro)2 (ManNAc)1 (Rib-ol)1 (*)1 (P)3 (PP-Und)1. ATP + D-Alanine + alpha-O-GlcNAcylated WTA <=> AMP + Diphosphate + G13175 (R12871, EC 6.1.1.13). Catalysed by membrane protein involved in D-alanine export: ABFG95_17945.
- D-Alanine + beta-O-GlcNAcylated WTA => (Ala)1 (GlcNAc)2 (Gro)2 (ManNAc)1 (Rib-ol)1 (*)1 (P)3 (PP-Und)1. ATP + D-Alanine + beta-O-GlcNAcylated WTA <=> AMP + Diphosphate + G13177 (R12873, EC 6.1.1.13). Catalysed by membrane protein involved in D-alanine export: ABFG95_17945.
- D-Alanine + (GlcNAc)2 (Gro)2 (ManNAc)1 (Rib-ol)1 (*)1 (P)3 (PP-Und)1 => (Ala)1 (GlcNAc)2 (Gro)2 (ManNAc)1 (Rib-ol)1 (*)1 (P)3 (PP-Und)1. ATP + D-Alanine + G13178 <=> AMP + Diphosphate + G13179 (R12875, EC 6.1.1.13). Catalysed by membrane protein involved in D-alanine export: ABFG95_17945.
